Keratan sulfate biosynthesis in Homo sapiens (part 1 of 2)
Subsystem of ecModel_batch (SysBioChalmers/EnzymeConstrained_humanModels), a genome-scale metabolic model of Homo sapiens. It holds 264 reactions and 18 genes.

- CMP-N-acetylneuraminate + l2fn2m2masn -> pmet_HMR_7335 in the Golgi apparatus. (arm), encoded by ST3GAL4 or ST3GAL3.
- 0.00047081 prot_Q11206 [extracellular] + pmet_HMR_7335 [Golgi apparatus] -> CMP [Golgi apparatus] + H+ [Golgi apparatus] + keratan sulfate I biosynthesis, precursor 1 [Golgi apparatus]. (No1), encoded by ST3GAL4.
- keratan sulfate I biosynthesis, precursor 1 + UDP-N-acetylglucosamine -> pmet_HMR_7336 in the Golgi apparatus. (arm), encoded by B3GNT7 or B3GNT2 or B4GAT1 or QTGAL or B3GNT4 or B3GNT3.
- 0.00029869 prot_Q8NFL0 [extracellular] + pmet_HMR_7336 [Golgi apparatus] -> H+ [Golgi apparatus] + keratan sulfate I biosynthesis, precursor 2 [Golgi apparatus] + UDP [Golgi apparatus]. (No1), encoded by B3GNT7.
- keratan sulfate I biosynthesis, precursor 2 + UDP-galactose -> pmet_HMR_7337 in the Golgi apparatus. (arm), encoded by B4GALT1 or B4GALT2 or B4GALT5 or B4GALT3.
- 5.4616e-08 prot_P15291 [extracellular] + pmet_HMR_7337 [Golgi apparatus] -> H+ [Golgi apparatus] + keratan sulfate I biosynthesis, precursor 3 [Golgi apparatus] + UDP [Golgi apparatus]. (No1), encoded by B4GALT1.
- keratan sulfate I biosynthesis, precursor 3 + UDP-N-acetylglucosamine -> pmet_HMR_7338 in the Golgi apparatus. (arm), encoded by B3GNT7 or B3GNT2 or B4GAT1 or QTGAL or B3GNT4 or B3GNT3.
- 0.00029869 prot_Q8NFL0 [extracellular] + pmet_HMR_7338 [Golgi apparatus] -> H+ [Golgi apparatus] + keratan sulfate I biosynthesis, precursor 4 [Golgi apparatus] + UDP [Golgi apparatus]. (No1), encoded by B3GNT7.
- keratan sulfate I biosynthesis, precursor 4 [Golgi apparatus] + PAPS [Golgi apparatus] + 0.00053419 prot_Q9Y4C5 [extracellular] -> H+ [Golgi apparatus] + keratan sulfate I biosynthesis, precursor 5 [Golgi apparatus] + PAP [Golgi apparatus]. (No1), encoded by CHST2.
- keratan sulfate I biosynthesis, precursor 5 + UDP-galactose -> pmet_HMR_7340 in the Golgi apparatus. (arm), encoded by B4GALT1 or B4GALT2 or B4GALT5 or B4GALT3.
- 5.4616e-08 prot_P15291 [extracellular] + pmet_HMR_7340 [Golgi apparatus] -> H+ [Golgi apparatus] + keratan sulfate I biosynthesis, precursor 6 [Golgi apparatus] + UDP [Golgi apparatus]. (No1), encoded by B4GALT1.
- keratan sulfate I biosynthesis, precursor 6 + UDP-N-acetylglucosamine -> pmet_HMR_7341 in the Golgi apparatus. (arm), encoded by B3GNT7 or B3GNT2 or B4GAT1 or QTGAL or B3GNT4 or B3GNT3.
- 0.00029869 prot_Q8NFL0 [extracellular] + pmet_HMR_7341 [Golgi apparatus] -> H+ [Golgi apparatus] + keratan sulfate I biosynthesis, precursor 7 [Golgi apparatus] + UDP [Golgi apparatus]. (No1), encoded by B3GNT7.
- keratan sulfate I biosynthesis, precursor 7 [Golgi apparatus] + PAPS [Golgi apparatus] + 0.00053419 prot_Q9Y4C5 [extracellular] -> H+ [Golgi apparatus] + keratan sulfate I biosynthesis, precursor 8 [Golgi apparatus] + PAP [Golgi apparatus]. (No1), encoded by CHST2.
- keratan sulfate I biosynthesis, precursor 8 + UDP-galactose -> pmet_HMR_7343 in the Golgi apparatus. (arm), encoded by B4GALT1 or B4GALT2 or B4GALT5 or B4GALT3.
- 5.4616e-08 prot_P15291 [extracellular] + pmet_HMR_7343 [Golgi apparatus] -> H+ [Golgi apparatus] + keratan sulfate I biosynthesis, precursor 9 [Golgi apparatus] + UDP [Golgi apparatus]. (No1), encoded by B4GALT1.
- keratan sulfate I biosynthesis, precursor 9 + UDP-N-acetylglucosamine -> pmet_HMR_7344 in the Golgi apparatus. (arm), encoded by B3GNT7 or B3GNT2 or B4GAT1 or QTGAL or B3GNT4 or B3GNT3.
- 0.00029869 prot_Q8NFL0 [extracellular] + pmet_HMR_7344 [Golgi apparatus] -> H+ [Golgi apparatus] + keratan sulfate I biosynthesis, precursor 10 [Golgi apparatus] + UDP [Golgi apparatus]. (No1), encoded by B3GNT7.
- keratan sulfate I biosynthesis, precursor 10 [Golgi apparatus] + PAPS [Golgi apparatus] + 0.00053419 prot_Q9Y4C5 [extracellular] -> H+ [Golgi apparatus] + keratan sulfate I biosynthesis, precursor 11 [Golgi apparatus] + PAP [Golgi apparatus]. (No1), encoded by CHST2.
- keratan sulfate I biosynthesis, precursor 11 + UDP-galactose -> pmet_HMR_7346 in the Golgi apparatus. (arm), encoded by B4GALT1 or B4GALT2 or B4GALT5 or B4GALT3.
- 5.4616e-08 prot_P15291 [extracellular] + pmet_HMR_7346 [Golgi apparatus] -> H+ [Golgi apparatus] + keratan sulfate I biosynthesis, precursor 12 [Golgi apparatus] + UDP [Golgi apparatus]. (No1), encoded by B4GALT1.
- keratan sulfate I biosynthesis, precursor 12 + UDP-N-acetylglucosamine -> pmet_HMR_7347 in the Golgi apparatus. (arm), encoded by B3GNT7 or B3GNT2 or B4GAT1 or QTGAL or B3GNT4 or B3GNT3.
- 0.00029869 prot_Q8NFL0 [extracellular] + pmet_HMR_7347 [Golgi apparatus] -> H+ [Golgi apparatus] + keratan sulfate I biosynthesis, precursor 13 [Golgi apparatus] + UDP [Golgi apparatus]. (No1), encoded by B3GNT7.
- keratan sulfate I biosynthesis, precursor 13 [Golgi apparatus] + PAPS [Golgi apparatus] + 0.00053419 prot_Q9Y4C5 [extracellular] -> H+ [Golgi apparatus] + keratan sulfate I biosynthesis, precursor 14 [Golgi apparatus] + PAP [Golgi apparatus]. (No1), encoded by CHST2.
- keratan sulfate I biosynthesis, precursor 14 + UDP-galactose -> pmet_HMR_7349 in the Golgi apparatus. (arm), encoded by B4GALT1 or B4GALT2 or B4GALT5 or B4GALT3.
- 5.4616e-08 prot_P15291 [extracellular] + pmet_HMR_7349 [Golgi apparatus] -> H+ [Golgi apparatus] + keratan sulfate I biosynthesis, precursor 15 [Golgi apparatus] + UDP [Golgi apparatus]. (No1), encoded by B4GALT1.
- keratan sulfate I biosynthesis, precursor 15 + UDP-N-acetylglucosamine -> pmet_HMR_7350 in the Golgi apparatus. (arm), encoded by B3GNT7 or B3GNT2 or B4GAT1 or QTGAL or B3GNT4 or B3GNT3.
- 0.00029869 prot_Q8NFL0 [extracellular] + pmet_HMR_7350 [Golgi apparatus] -> H+ [Golgi apparatus] + keratan sulfate I biosynthesis, precursor 16 [Golgi apparatus] + UDP [Golgi apparatus]. (No1), encoded by B3GNT7.
- keratan sulfate I biosynthesis, precursor 16 [Golgi apparatus] + PAPS [Golgi apparatus] + 0.00053419 prot_Q9Y4C5 [extracellular] -> H+ [Golgi apparatus] + keratan sulfate I biosynthesis, precursor 17 [Golgi apparatus] + PAP [Golgi apparatus]. (No1), encoded by CHST2.
- keratan sulfate I biosynthesis, precursor 17 + UDP-galactose -> pmet_HMR_7352 in the Golgi apparatus. (arm), encoded by B4GALT1 or B4GALT2 or B4GALT5 or B4GALT3.
- 5.4616e-08 prot_P15291 [extracellular] + pmet_HMR_7352 [Golgi apparatus] -> H+ [Golgi apparatus] + keratan sulfate I biosynthesis, precursor 18 [Golgi apparatus] + UDP [Golgi apparatus]. (No1), encoded by B4GALT1.
- keratan sulfate I biosynthesis, precursor 18 + UDP-N-acetylglucosamine -> pmet_HMR_7353 in the Golgi apparatus. (arm), encoded by B3GNT7 or B3GNT2 or B4GAT1 or QTGAL or B3GNT4 or B3GNT3.
- 0.00029869 prot_Q8NFL0 [extracellular] + pmet_HMR_7353 [Golgi apparatus] -> H+ [Golgi apparatus] + keratan sulfate I biosynthesis, precursor 19 [Golgi apparatus] + UDP [Golgi apparatus]. (No1), encoded by B3GNT7.
- keratan sulfate I biosynthesis, precursor 19 [Golgi apparatus] + PAPS [Golgi apparatus] + 0.00053419 prot_Q9Y4C5 [extracellular] -> H+ [Golgi apparatus] + keratan sulfate I biosynthesis, precursor 20 [Golgi apparatus] + PAP [Golgi apparatus]. (No1), encoded by CHST2.
- keratan sulfate I biosynthesis, precursor 20 + UDP-galactose -> pmet_HMR_7355 in the Golgi apparatus. (arm), encoded by B4GALT1 or B4GALT2 or B4GALT5 or B4GALT3.
- 5.4616e-08 prot_P15291 [extracellular] + pmet_HMR_7355 [Golgi apparatus] -> H+ [Golgi apparatus] + keratan sulfate I biosynthesis, precursor 21 [Golgi apparatus] + UDP [Golgi apparatus]. (No1), encoded by B4GALT1.
- keratan sulfate I biosynthesis, precursor 21 + UDP-N-acetylglucosamine -> pmet_HMR_7356 in the Golgi apparatus. (arm), encoded by B3GNT7 or B3GNT2 or B4GAT1 or QTGAL or B3GNT4 or B3GNT3.
- 0.00029869 prot_Q8NFL0 [extracellular] + pmet_HMR_7356 [Golgi apparatus] -> H+ [Golgi apparatus] + keratan sulfate I biosynthesis, precursor 22 [Golgi apparatus] + UDP [Golgi apparatus]. (No1), encoded by B3GNT7.
- keratan sulfate I biosynthesis, precursor 22 [Golgi apparatus] + PAPS [Golgi apparatus] + 0.00053419 prot_Q9Y4C5 [extracellular] -> H+ [Golgi apparatus] + keratan sulfate I biosynthesis, precursor 23 [Golgi apparatus] + PAP [Golgi apparatus]. (No1), encoded by CHST2.
- keratan sulfate I biosynthesis, precursor 23 + UDP-galactose -> pmet_HMR_7358 in the Golgi apparatus. (arm), encoded by B4GALT1 or B4GALT2 or B4GALT5 or B4GALT3.
- 5.4616e-08 prot_P15291 [extracellular] + pmet_HMR_7358 [Golgi apparatus] -> H+ [Golgi apparatus] + keratan sulfate I biosynthesis, precursor 24 [Golgi apparatus] + UDP [Golgi apparatus]. (No1), encoded by B4GALT1.
- keratan sulfate I biosynthesis, precursor 24 + UDP-N-acetylglucosamine -> pmet_HMR_7359 in the Golgi apparatus. (arm), encoded by B3GNT7 or B3GNT2 or B4GAT1 or QTGAL or B3GNT4 or B3GNT3.
- 0.00029869 prot_Q8NFL0 [extracellular] + pmet_HMR_7359 [Golgi apparatus] -> H+ [Golgi apparatus] + keratan sulfate I biosynthesis, precursor 25 [Golgi apparatus] + UDP [Golgi apparatus]. (No1), encoded by B3GNT7.
- keratan sulfate I biosynthesis, precursor 25 [Golgi apparatus] + PAPS [Golgi apparatus] + 0.00053419 prot_Q9Y4C5 [extracellular] -> H+ [Golgi apparatus] + keratan sulfate I biosynthesis, precursor 26 [Golgi apparatus] + PAP [Golgi apparatus]. (No1), encoded by CHST2.
- keratan sulfate I biosynthesis, precursor 26 + UDP-galactose -> pmet_HMR_7361 in the Golgi apparatus. (arm), encoded by B4GALT1 or B4GALT2 or B4GALT5 or B4GALT3.
- 5.4616e-08 prot_P15291 [extracellular] + pmet_HMR_7361 [Golgi apparatus] -> H+ [Golgi apparatus] + keratan sulfate I biosynthesis, precursor 27 [Golgi apparatus] + UDP [Golgi apparatus]. (No1), encoded by B4GALT1.
- keratan sulfate I biosynthesis, precursor 27 + UDP-N-acetylglucosamine -> pmet_HMR_7362 in the Golgi apparatus. (arm), encoded by B3GNT7 or B3GNT2 or B4GAT1 or QTGAL or B3GNT4 or B3GNT3.
- 0.00029869 prot_Q8NFL0 [extracellular] + pmet_HMR_7362 [Golgi apparatus] -> H+ [Golgi apparatus] + keratan sulfate I biosynthesis, precursor 28 [Golgi apparatus] + UDP [Golgi apparatus]. (No1), encoded by B3GNT7.
- keratan sulfate I biosynthesis, precursor 28 [Golgi apparatus] + PAPS [Golgi apparatus] + 0.00053419 prot_Q9Y4C5 [extracellular] -> H+ [Golgi apparatus] + keratan sulfate I biosynthesis, precursor 29 [Golgi apparatus] + PAP [Golgi apparatus]. (No1), encoded by CHST2.
- keratan sulfate I biosynthesis, precursor 29 + UDP-galactose -> pmet_HMR_7364 in the Golgi apparatus. (arm), encoded by B4GALT1 or B4GALT2 or B4GALT5 or B4GALT3.
- 5.4616e-08 prot_P15291 [extracellular] + pmet_HMR_7364 [Golgi apparatus] -> H+ [Golgi apparatus] + keratan sulfate I biosynthesis, precursor 30 [Golgi apparatus] + UDP [Golgi apparatus]. (No1), encoded by B4GALT1.
- keratan sulfate I biosynthesis, precursor 30 + UDP-N-acetylglucosamine -> pmet_HMR_7365 in the Golgi apparatus. (arm), encoded by B3GNT7 or B3GNT2 or B4GAT1 or QTGAL or B3GNT4 or B3GNT3.
- 0.00029869 prot_Q8NFL0 [extracellular] + pmet_HMR_7365 [Golgi apparatus] -> H+ [Golgi apparatus] + keratan sulfate I biosynthesis, precursor 31 [Golgi apparatus] + UDP [Golgi apparatus]. (No1), encoded by B3GNT7.
- keratan sulfate I biosynthesis, precursor 31 [Golgi apparatus] + PAPS [Golgi apparatus] + 0.00053419 prot_Q9Y4C5 [extracellular] -> H+ [Golgi apparatus] + keratan sulfate I biosynthesis, precursor 32 [Golgi apparatus] + PAP [Golgi apparatus]. (No1), encoded by CHST2.
- keratan sulfate I biosynthesis, precursor 32 + UDP-galactose -> pmet_HMR_7367 in the Golgi apparatus. (arm), encoded by B4GALT1 or B4GALT2 or B4GALT5 or B4GALT3.
- 5.4616e-08 prot_P15291 [extracellular] + pmet_HMR_7367 [Golgi apparatus] -> H+ [Golgi apparatus] + keratan sulfate I biosynthesis, precursor 33 [Golgi apparatus] + UDP [Golgi apparatus]. (No1), encoded by B4GALT1.
- keratan sulfate I biosynthesis, precursor 33 + UDP-N-acetylglucosamine -> pmet_HMR_7368 in the Golgi apparatus. (arm), encoded by B3GNT7 or B3GNT2 or B4GAT1 or QTGAL or B3GNT4 or B3GNT3.
- 0.00029869 prot_Q8NFL0 [extracellular] + pmet_HMR_7368 [Golgi apparatus] -> H+ [Golgi apparatus] + keratan sulfate I biosynthesis, precursor 34 [Golgi apparatus] + UDP [Golgi apparatus]. (No1), encoded by B3GNT7.
- keratan sulfate I biosynthesis, precursor 34 [Golgi apparatus] + PAPS [Golgi apparatus] + 0.00053419 prot_Q9Y4C5 [extracellular] -> H+ [Golgi apparatus] + keratan sulfate I biosynthesis, precursor 35 [Golgi apparatus] + PAP [Golgi apparatus]. (No1), encoded by CHST2.
- keratan sulfate I biosynthesis, precursor 35 + UDP-galactose -> pmet_HMR_7370 in the Golgi apparatus. (arm), encoded by B4GALT1 or B4GALT2 or B4GALT5 or B4GALT3.
- 5.4616e-08 prot_P15291 [extracellular] + pmet_HMR_7370 [Golgi apparatus] -> H+ [Golgi apparatus] + keratan sulfate I biosynthesis, precursor 36 [Golgi apparatus] + UDP [Golgi apparatus]. (No1), encoded by B4GALT1.
- keratan sulfate I biosynthesis, precursor 36 + PAPS -> pmet_HMR_7371 in the Golgi apparatus. (arm), encoded by CHST3 or CHST7 or CHST1.
- 1.0769 prot_Q7LGC8 [extracellular] + pmet_HMR_7371 [Golgi apparatus] -> H+ [Golgi apparatus] + keratan sulfate I [Golgi apparatus] + PAP [Golgi apparatus]. (No1), encoded by CHST3.
- 1.0769 prot_Q9NS84 [extracellular] + pmet_HMR_7371 [Golgi apparatus] -> H+ [Golgi apparatus] + keratan sulfate I [Golgi apparatus] + PAP [Golgi apparatus]. (No2), encoded by CHST7.
- pmet_HMR_7371 [Golgi apparatus] + 5.3419 prot_O43916 [extracellular] -> H+ [Golgi apparatus] + keratan sulfate I [Golgi apparatus] + PAP [Golgi apparatus]. (No3), encoded by CHST1.
- 5.4616e-08 prot_O60909 [extracellular] + pmet_HMR_7370 [Golgi apparatus] -> H+ [Golgi apparatus] + keratan sulfate I biosynthesis, precursor 36 [Golgi apparatus] + UDP [Golgi apparatus]. (No2), encoded by B4GALT2.
- 5.4616e-08 prot_O43286 [extracellular] + pmet_HMR_7370 [Golgi apparatus] -> H+ [Golgi apparatus] + keratan sulfate I biosynthesis, precursor 36 [Golgi apparatus] + UDP [Golgi apparatus]. (No3), encoded by B4GALT5.
- 5.4616e-08 prot_O60512 [extracellular] + pmet_HMR_7370 [Golgi apparatus] -> H+ [Golgi apparatus] + keratan sulfate I biosynthesis, precursor 36 [Golgi apparatus] + UDP [Golgi apparatus]. (No4), encoded by B4GALT3.
- 0.0015694 prot_Q9NY97 [extracellular] + pmet_HMR_7368 [Golgi apparatus] -> H+ [Golgi apparatus] + keratan sulfate I biosynthesis, precursor 34 [Golgi apparatus] + UDP [Golgi apparatus]. (No2), encoded by B3GNT2.
- 0.00029869 prot_O43505 [extracellular] + pmet_HMR_7368 [Golgi apparatus] -> H+ [Golgi apparatus] + keratan sulfate I biosynthesis, precursor 34 [Golgi apparatus] + UDP [Golgi apparatus]. (No3), encoded by B4GAT1.
- 0.00029869 prot_Q67FW5 [extracellular] + pmet_HMR_7368 [Golgi apparatus] -> H+ [Golgi apparatus] + keratan sulfate I biosynthesis, precursor 34 [Golgi apparatus] + UDP [Golgi apparatus]. (No4), encoded by QTGAL.
- 0.0015694 prot_Q9C0J1 [extracellular] + pmet_HMR_7368 [Golgi apparatus] -> H+ [Golgi apparatus] + keratan sulfate I biosynthesis, precursor 34 [Golgi apparatus] + UDP [Golgi apparatus]. (No5), encoded by B3GNT4.
- 0.0015694 prot_Q9Y2A9 [extracellular] + pmet_HMR_7368 [Golgi apparatus] -> H+ [Golgi apparatus] + keratan sulfate I biosynthesis, precursor 34 [Golgi apparatus] + UDP [Golgi apparatus]. (No6), encoded by B3GNT3.
- 5.4616e-08 prot_O60909 [extracellular] + pmet_HMR_7367 [Golgi apparatus] -> H+ [Golgi apparatus] + keratan sulfate I biosynthesis, precursor 33 [Golgi apparatus] + UDP [Golgi apparatus]. (No2), encoded by B4GALT2.
- 5.4616e-08 prot_O43286 [extracellular] + pmet_HMR_7367 [Golgi apparatus] -> H+ [Golgi apparatus] + keratan sulfate I biosynthesis, precursor 33 [Golgi apparatus] + UDP [Golgi apparatus]. (No3), encoded by B4GALT5.
- 5.4616e-08 prot_O60512 [extracellular] + pmet_HMR_7367 [Golgi apparatus] -> H+ [Golgi apparatus] + keratan sulfate I biosynthesis, precursor 33 [Golgi apparatus] + UDP [Golgi apparatus]. (No4), encoded by B4GALT3.
- 0.0015694 prot_Q9NY97 [extracellular] + pmet_HMR_7365 [Golgi apparatus] -> H+ [Golgi apparatus] + keratan sulfate I biosynthesis, precursor 31 [Golgi apparatus] + UDP [Golgi apparatus]. (No2), encoded by B3GNT2.
- 0.00029869 prot_O43505 [extracellular] + pmet_HMR_7365 [Golgi apparatus] -> H+ [Golgi apparatus] + keratan sulfate I biosynthesis, precursor 31 [Golgi apparatus] + UDP [Golgi apparatus]. (No3), encoded by B4GAT1.
- 0.00029869 prot_Q67FW5 [extracellular] + pmet_HMR_7365 [Golgi apparatus] -> H+ [Golgi apparatus] + keratan sulfate I biosynthesis, precursor 31 [Golgi apparatus] + UDP [Golgi apparatus]. (No4), encoded by QTGAL.
- 0.0015694 prot_Q9C0J1 [extracellular] + pmet_HMR_7365 [Golgi apparatus] -> H+ [Golgi apparatus] + keratan sulfate I biosynthesis, precursor 31 [Golgi apparatus] + UDP [Golgi apparatus]. (No5), encoded by B3GNT4.
- 0.0015694 prot_Q9Y2A9 [extracellular] + pmet_HMR_7365 [Golgi apparatus] -> H+ [Golgi apparatus] + keratan sulfate I biosynthesis, precursor 31 [Golgi apparatus] + UDP [Golgi apparatus]. (No6), encoded by B3GNT3.
- 5.4616e-08 prot_O60909 [extracellular] + pmet_HMR_7364 [Golgi apparatus] -> H+ [Golgi apparatus] + keratan sulfate I biosynthesis, precursor 30 [Golgi apparatus] + UDP [Golgi apparatus]. (No2), encoded by B4GALT2.
- 5.4616e-08 prot_O43286 [extracellular] + pmet_HMR_7364 [Golgi apparatus] -> H+ [Golgi apparatus] + keratan sulfate I biosynthesis, precursor 30 [Golgi apparatus] + UDP [Golgi apparatus]. (No3), encoded by B4GALT5.
- 5.4616e-08 prot_O60512 [extracellular] + pmet_HMR_7364 [Golgi apparatus] -> H+ [Golgi apparatus] + keratan sulfate I biosynthesis, precursor 30 [Golgi apparatus] + UDP [Golgi apparatus]. (No4), encoded by B4GALT3.
- 0.0015694 prot_Q9NY97 [extracellular] + pmet_HMR_7362 [Golgi apparatus] -> H+ [Golgi apparatus] + keratan sulfate I biosynthesis, precursor 28 [Golgi apparatus] + UDP [Golgi apparatus]. (No2), encoded by B3GNT2.
- 0.00029869 prot_O43505 [extracellular] + pmet_HMR_7362 [Golgi apparatus] -> H+ [Golgi apparatus] + keratan sulfate I biosynthesis, precursor 28 [Golgi apparatus] + UDP [Golgi apparatus]. (No3), encoded by B4GAT1.
- 0.00029869 prot_Q67FW5 [extracellular] + pmet_HMR_7362 [Golgi apparatus] -> H+ [Golgi apparatus] + keratan sulfate I biosynthesis, precursor 28 [Golgi apparatus] + UDP [Golgi apparatus]. (No4), encoded by QTGAL.
- 0.0015694 prot_Q9C0J1 [extracellular] + pmet_HMR_7362 [Golgi apparatus] -> H+ [Golgi apparatus] + keratan sulfate I biosynthesis, precursor 28 [Golgi apparatus] + UDP [Golgi apparatus]. (No5), encoded by B3GNT4.
- 0.0015694 prot_Q9Y2A9 [extracellular] + pmet_HMR_7362 [Golgi apparatus] -> H+ [Golgi apparatus] + keratan sulfate I biosynthesis, precursor 28 [Golgi apparatus] + UDP [Golgi apparatus]. (No6), encoded by B3GNT3.
- 5.4616e-08 prot_O60909 [extracellular] + pmet_HMR_7361 [Golgi apparatus] -> H+ [Golgi apparatus] + keratan sulfate I biosynthesis, precursor 27 [Golgi apparatus] + UDP [Golgi apparatus]. (No2), encoded by B4GALT2.
- 5.4616e-08 prot_O43286 [extracellular] + pmet_HMR_7361 [Golgi apparatus] -> H+ [Golgi apparatus] + keratan sulfate I biosynthesis, precursor 27 [Golgi apparatus] + UDP [Golgi apparatus]. (No3), encoded by B4GALT5.
- 5.4616e-08 prot_O60512 [extracellular] + pmet_HMR_7361 [Golgi apparatus] -> H+ [Golgi apparatus] + keratan sulfate I biosynthesis, precursor 27 [Golgi apparatus] + UDP [Golgi apparatus]. (No4), encoded by B4GALT3.
- 0.0015694 prot_Q9NY97 [extracellular] + pmet_HMR_7359 [Golgi apparatus] -> H+ [Golgi apparatus] + keratan sulfate I biosynthesis, precursor 25 [Golgi apparatus] + UDP [Golgi apparatus]. (No2), encoded by B3GNT2.
- 0.00029869 prot_O43505 [extracellular] + pmet_HMR_7359 [Golgi apparatus] -> H+ [Golgi apparatus] + keratan sulfate I biosynthesis, precursor 25 [Golgi apparatus] + UDP [Golgi apparatus]. (No3), encoded by B4GAT1.
- 0.00029869 prot_Q67FW5 [extracellular] + pmet_HMR_7359 [Golgi apparatus] -> H+ [Golgi apparatus] + keratan sulfate I biosynthesis, precursor 25 [Golgi apparatus] + UDP [Golgi apparatus]. (No4), encoded by QTGAL.
- 0.0015694 prot_Q9C0J1 [extracellular] + pmet_HMR_7359 [Golgi apparatus] -> H+ [Golgi apparatus] + keratan sulfate I biosynthesis, precursor 25 [Golgi apparatus] + UDP [Golgi apparatus]. (No5), encoded by B3GNT4.
- 0.0015694 prot_Q9Y2A9 [extracellular] + pmet_HMR_7359 [Golgi apparatus] -> H+ [Golgi apparatus] + keratan sulfate I biosynthesis, precursor 25 [Golgi apparatus] + UDP [Golgi apparatus]. (No6), encoded by B3GNT3.
- 5.4616e-08 prot_O60909 [extracellular] + pmet_HMR_7358 [Golgi apparatus] -> H+ [Golgi apparatus] + keratan sulfate I biosynthesis, precursor 24 [Golgi apparatus] + UDP [Golgi apparatus]. (No2), encoded by B4GALT2.
- 5.4616e-08 prot_O43286 [extracellular] + pmet_HMR_7358 [Golgi apparatus] -> H+ [Golgi apparatus] + keratan sulfate I biosynthesis, precursor 24 [Golgi apparatus] + UDP [Golgi apparatus]. (No3), encoded by B4GALT5.
- 5.4616e-08 prot_O60512 [extracellular] + pmet_HMR_7358 [Golgi apparatus] -> H+ [Golgi apparatus] + keratan sulfate I biosynthesis, precursor 24 [Golgi apparatus] + UDP [Golgi apparatus]. (No4), encoded by B4GALT3.
- 0.0015694 prot_Q9NY97 [extracellular] + pmet_HMR_7356 [Golgi apparatus] -> H+ [Golgi apparatus] + keratan sulfate I biosynthesis, precursor 22 [Golgi apparatus] + UDP [Golgi apparatus]. (No2), encoded by B3GNT2.
- 0.00029869 prot_O43505 [extracellular] + pmet_HMR_7356 [Golgi apparatus] -> H+ [Golgi apparatus] + keratan sulfate I biosynthesis, precursor 22 [Golgi apparatus] + UDP [Golgi apparatus]. (No3), encoded by B4GAT1.
- 0.00029869 prot_Q67FW5 [extracellular] + pmet_HMR_7356 [Golgi apparatus] -> H+ [Golgi apparatus] + keratan sulfate I biosynthesis, precursor 22 [Golgi apparatus] + UDP [Golgi apparatus]. (No4), encoded by QTGAL.
- 0.0015694 prot_Q9C0J1 [extracellular] + pmet_HMR_7356 [Golgi apparatus] -> H+ [Golgi apparatus] + keratan sulfate I biosynthesis, precursor 22 [Golgi apparatus] + UDP [Golgi apparatus]. (No5), encoded by B3GNT4.
- 0.0015694 prot_Q9Y2A9 [extracellular] + pmet_HMR_7356 [Golgi apparatus] -> H+ [Golgi apparatus] + keratan sulfate I biosynthesis, precursor 22 [Golgi apparatus] + UDP [Golgi apparatus]. (No6), encoded by B3GNT3.
- 5.4616e-08 prot_O60909 [extracellular] + pmet_HMR_7355 [Golgi apparatus] -> H+ [Golgi apparatus] + keratan sulfate I biosynthesis, precursor 21 [Golgi apparatus] + UDP [Golgi apparatus]. (No2), encoded by B4GALT2.
- 5.4616e-08 prot_O43286 [extracellular] + pmet_HMR_7355 [Golgi apparatus] -> H+ [Golgi apparatus] + keratan sulfate I biosynthesis, precursor 21 [Golgi apparatus] + UDP [Golgi apparatus]. (No3), encoded by B4GALT5.
- 5.4616e-08 prot_O60512 [extracellular] + pmet_HMR_7355 [Golgi apparatus] -> H+ [Golgi apparatus] + keratan sulfate I biosynthesis, precursor 21 [Golgi apparatus] + UDP [Golgi apparatus]. (No4), encoded by B4GALT3.
- 0.0015694 prot_Q9NY97 [extracellular] + pmet_HMR_7353 [Golgi apparatus] -> H+ [Golgi apparatus] + keratan sulfate I biosynthesis, precursor 19 [Golgi apparatus] + UDP [Golgi apparatus]. (No2), encoded by B3GNT2.
- 0.00029869 prot_O43505 [extracellular] + pmet_HMR_7353 [Golgi apparatus] -> H+ [Golgi apparatus] + keratan sulfate I biosynthesis, precursor 19 [Golgi apparatus] + UDP [Golgi apparatus]. (No3), encoded by B4GAT1.
- 0.00029869 prot_Q67FW5 [extracellular] + pmet_HMR_7353 [Golgi apparatus] -> H+ [Golgi apparatus] + keratan sulfate I biosynthesis, precursor 19 [Golgi apparatus] + UDP [Golgi apparatus]. (No4), encoded by QTGAL.
- 0.0015694 prot_Q9C0J1 [extracellular] + pmet_HMR_7353 [Golgi apparatus] -> H+ [Golgi apparatus] + keratan sulfate I biosynthesis, precursor 19 [Golgi apparatus] + UDP [Golgi apparatus]. (No5), encoded by B3GNT4.
- 0.0015694 prot_Q9Y2A9 [extracellular] + pmet_HMR_7353 [Golgi apparatus] -> H+ [Golgi apparatus] + keratan sulfate I biosynthesis, precursor 19 [Golgi apparatus] + UDP [Golgi apparatus]. (No6), encoded by B3GNT3.
- 5.4616e-08 prot_O60909 [extracellular] + pmet_HMR_7352 [Golgi apparatus] -> H+ [Golgi apparatus] + keratan sulfate I biosynthesis, precursor 18 [Golgi apparatus] + UDP [Golgi apparatus]. (No2), encoded by B4GALT2.
- 5.4616e-08 prot_O43286 [extracellular] + pmet_HMR_7352 [Golgi apparatus] -> H+ [Golgi apparatus] + keratan sulfate I biosynthesis, precursor 18 [Golgi apparatus] + UDP [Golgi apparatus]. (No3), encoded by B4GALT5.
- 5.4616e-08 prot_O60512 [extracellular] + pmet_HMR_7352 [Golgi apparatus] -> H+ [Golgi apparatus] + keratan sulfate I biosynthesis, precursor 18 [Golgi apparatus] + UDP [Golgi apparatus]. (No4), encoded by B4GALT3.
- 0.0015694 prot_Q9NY97 [extracellular] + pmet_HMR_7350 [Golgi apparatus] -> H+ [Golgi apparatus] + keratan sulfate I biosynthesis, precursor 16 [Golgi apparatus] + UDP [Golgi apparatus]. (No2), encoded by B3GNT2.
- 0.00029869 prot_O43505 [extracellular] + pmet_HMR_7350 [Golgi apparatus] -> H+ [Golgi apparatus] + keratan sulfate I biosynthesis, precursor 16 [Golgi apparatus] + UDP [Golgi apparatus]. (No3), encoded by B4GAT1.
- 0.00029869 prot_Q67FW5 [extracellular] + pmet_HMR_7350 [Golgi apparatus] -> H+ [Golgi apparatus] + keratan sulfate I biosynthesis, precursor 16 [Golgi apparatus] + UDP [Golgi apparatus]. (No4), encoded by QTGAL.
- 0.0015694 prot_Q9C0J1 [extracellular] + pmet_HMR_7350 [Golgi apparatus] -> H+ [Golgi apparatus] + keratan sulfate I biosynthesis, precursor 16 [Golgi apparatus] + UDP [Golgi apparatus]. (No5), encoded by B3GNT4.
- 0.0015694 prot_Q9Y2A9 [extracellular] + pmet_HMR_7350 [Golgi apparatus] -> H+ [Golgi apparatus] + keratan sulfate I biosynthesis, precursor 16 [Golgi apparatus] + UDP [Golgi apparatus]. (No6), encoded by B3GNT3.
- 5.4616e-08 prot_O60909 [extracellular] + pmet_HMR_7349 [Golgi apparatus] -> H+ [Golgi apparatus] + keratan sulfate I biosynthesis, precursor 15 [Golgi apparatus] + UDP [Golgi apparatus]. (No2), encoded by B4GALT2.
- 5.4616e-08 prot_O43286 [extracellular] + pmet_HMR_7349 [Golgi apparatus] -> H+ [Golgi apparatus] + keratan sulfate I biosynthesis, precursor 15 [Golgi apparatus] + UDP [Golgi apparatus]. (No3), encoded by B4GALT5.
- 5.4616e-08 prot_O60512 [extracellular] + pmet_HMR_7349 [Golgi apparatus] -> H+ [Golgi apparatus] + keratan sulfate I biosynthesis, precursor 15 [Golgi apparatus] + UDP [Golgi apparatus]. (No4), encoded by B4GALT3.
- 0.0015694 prot_Q9NY97 [extracellular] + pmet_HMR_7347 [Golgi apparatus] -> H+ [Golgi apparatus] + keratan sulfate I biosynthesis, precursor 13 [Golgi apparatus] + UDP [Golgi apparatus]. (No2), encoded by B3GNT2.
- 0.00029869 prot_O43505 [extracellular] + pmet_HMR_7347 [Golgi apparatus] -> H+ [Golgi apparatus] + keratan sulfate I biosynthesis, precursor 13 [Golgi apparatus] + UDP [Golgi apparatus]. (No3), encoded by B4GAT1.
- 0.00029869 prot_Q67FW5 [extracellular] + pmet_HMR_7347 [Golgi apparatus] -> H+ [Golgi apparatus] + keratan sulfate I biosynthesis, precursor 13 [Golgi apparatus] + UDP [Golgi apparatus]. (No4), encoded by QTGAL.
- 0.0015694 prot_Q9C0J1 [extracellular] + pmet_HMR_7347 [Golgi apparatus] -> H+ [Golgi apparatus] + keratan sulfate I biosynthesis, precursor 13 [Golgi apparatus] + UDP [Golgi apparatus]. (No5), encoded by B3GNT4.
- 0.0015694 prot_Q9Y2A9 [extracellular] + pmet_HMR_7347 [Golgi apparatus] -> H+ [Golgi apparatus] + keratan sulfate I biosynthesis, precursor 13 [Golgi apparatus] + UDP [Golgi apparatus]. (No6), encoded by B3GNT3.
- 5.4616e-08 prot_O60909 [extracellular] + pmet_HMR_7346 [Golgi apparatus] -> H+ [Golgi apparatus] + keratan sulfate I biosynthesis, precursor 12 [Golgi apparatus] + UDP [Golgi apparatus]. (No2), encoded by B4GALT2.
- 5.4616e-08 prot_O43286 [extracellular] + pmet_HMR_7346 [Golgi apparatus] -> H+ [Golgi apparatus] + keratan sulfate I biosynthesis, precursor 12 [Golgi apparatus] + UDP [Golgi apparatus]. (No3), encoded by B4GALT5.
- 5.4616e-08 prot_O60512 [extracellular] + pmet_HMR_7346 [Golgi apparatus] -> H+ [Golgi apparatus] + keratan sulfate I biosynthesis, precursor 12 [Golgi apparatus] + UDP [Golgi apparatus]. (No4), encoded by B4GALT3.
- 0.0015694 prot_Q9NY97 [extracellular] + pmet_HMR_7344 [Golgi apparatus] -> H+ [Golgi apparatus] + keratan sulfate I biosynthesis, precursor 10 [Golgi apparatus] + UDP [Golgi apparatus]. (No2), encoded by B3GNT2.
- 0.00029869 prot_O43505 [extracellular] + pmet_HMR_7344 [Golgi apparatus] -> H+ [Golgi apparatus] + keratan sulfate I biosynthesis, precursor 10 [Golgi apparatus] + UDP [Golgi apparatus]. (No3), encoded by B4GAT1.